Path2Models BMID000000141550: Taurine and hypotaurine metabolism
Organism: Carboxydothermus hydrogenoformans (strain Z-2901 / DSM 6008)
4 reactions and 7 genes.
The model assigns no subsystems; reactions are grouped by the KEGG pathway of their KEGG reaction, so a group may be only a fragment of its pathway. Arrows are two-way because the pipeline did not curate directions.

- H2O + L-alanine zwitterion + NAD(+) <-> H(+) + NADH(2-) + NH4(+) + pyruvate in the intracellular. L-Alanine:NAD+ oxidoreductase (deaminating) (EC 1.4.1.1), encoded by CHY_0666 or MetaCyc_GJCN_666_MONOMER.
- H2O + NAD(+) + L-glutamate <-> H(+) + NADH(2-) + NH4(+) + 2-oxoglutarate in the intracellular. L-glutamate:NAD+ oxidoreductase (deaminating) (EC 1.4.1.2, 1.4.1.3, 1.4.1.4), encoded by CHY_1991.
- CoA + acetyl phosphate(2-) <-> acetyl-CoA(4-) + phosphate in the intracellular. acetyl-CoA:phosphate acetyltransferase (EC 2.3.1.8), encoded by CHY_1456 or MetaCyc_GJCN_1455_MONOMER.
- acetyl phosphate(2-) + ADP <-> acetate + ATP in the intracellular. ATP:acetate phosphotransferase (EC 2.7.2.1, 2.7.2.15), encoded by CHY_1455 or MetaCyc_GJCN_1454_MONOMER.